Glutathione metabolism in Streptococcus mutans G123
Subsystem of AGORA2 Streptococcus mutans G123, a genome-scale metabolic model of Streptococcus mutans G123, version 2.01. It holds 5 reactions and 7 genes.

1. Alanyl Aminopeptidase (Cys-Gly) (AMPTASECG), EC 3.4.11.1, 3.4.11.2, 3.4.11.23, 3.4.13.-, 3.4.13.18
   L-cysteinylglycine + Water => L-cysteine + Glycine  (cytosol)
   Genes: (SMU61_RS05305 or WP_002262966.1) or SMU61_RS02475 or SMU61_RS02225

2. Gamma-Glutamylcysteine Synthetase (GLUCYS), EC 6.3.2.2
   ATP + L-cysteine + L-glutamate => ADP + gamma-L-Glutamyl-L-cysteine + proton + hydrogenphosphate  (cytosol)
   Genes: SMU61_RS09300

3. Glutathione Synthetase (GTHS), EC 6.3.2.3
   ATP + gamma-L-Glutamyl-L-cysteine + Glycine => ADP + Reduced glutathione + proton + hydrogenphosphate  (cytosol)
   Genes: SMU61_RS09300

4. glutathione disulfide reductase (GTHRD), EC 1.8.1.7
   2 Reduced glutathione + Nicotinamide adenine dinucleotide phosphate <=> Oxidized glutathione + proton + Nicotinamide adenine dinucleotide phosphate - reduced  (cytosol)
   Genes: SMU61_RS02595

5. trypanothione:hydroperoxide oxidoreductase (TPTHOR)
   N1,N8-Bis(glutathionyl)spermidine + Hydroperoxide <=> Water + ROH + Trypanothione disulfide  (cytosol)
   Genes: ahpC [WP_002263620.1]